A KEGG organism pathway
Organism: Metarhizium brunneum (Eukaryotes > Fungi > Ascomycetes > Sordariomycetes) (part 7 of 10)
Derived from the reference map by orthology, which does not show that the pathway is active here.

Further reactions:
(4R)-4-Hydroxy-2-oxoglutarate <=> L-erythro-4-Hydroxyglutamate. L-erythro-4-Hydroxyglutamate + 2-Oxoglutarate <=> (4R)-4-Hydroxy-2-oxoglutarate + L-Glutamate (R05052, EC 2.6.1.1). Catalysed by aspartate aminotransferase, cytoplasmic: AAT2, aat2; aspartate aminotransferase, mitochondrial: Got2.
L-erythro-4-Hydroxyglutamate <=> L-1-Pyrroline-3-hydroxy-5-carboxylate. L-1-Pyrroline-3-hydroxy-5-carboxylate + NAD+ + 2 H2O <=> L-erythro-4-Hydroxyglutamate + NADH + H+ (R04444, EC 1.2.1.88). Catalysed by 1-pyrroline-5-carboxylate dehydrogenase: prnC_0, prnC_1.
L-erythro-4-Hydroxyglutamate <=> L-1-Pyrroline-3-hydroxy-5-carboxylate. L-1-Pyrroline-3-hydroxy-5-carboxylate + NADP+ + 2 H2O <=> L-erythro-4-Hydroxyglutamate + NADPH + H+ (R04445, EC 1.2.1.88). Catalysed by 1-pyrroline-5-carboxylate dehydrogenase: prnC_0, prnC_1.
L-erythro-4-Hydroxyglutamate <=> L-4-Hydroxyglutamate semialdehyde. L-erythro-4-Hydroxyglutamate + NADH + H+ <=> L-4-Hydroxyglutamate semialdehyde + NAD+ + H2O (R05051, EC 1.2.1.88). Catalysed by 1-pyrroline-5-carboxylate dehydrogenase: prnC_0, prnC_1.
L-Serine + Glyoxylate <=> Glycine + Hydroxypyruvate. L-Serine + Pyruvate <=> Hydroxypyruvate + L-Alanine (R00585, EC 2.6.1.51). Catalysed by alanine-glyoxylate transaminase / serine-glyoxylate transaminase / serine-pyruvate transaminase: AGX1.
Pyridoxine <=> Pyridoxine phosphate. ATP + Pyridoxine <=> ADP + Pyridoxine phosphate (R01909, EC 2.7.1.35). Catalysed by pyridoxine kinase: G6M90_00g098380 (26240929).
Glycine <=> L-Threonine. L-Threonine <=> Glycine + Acetaldehyde (R00751, EC 4.1.2.48). Catalysed by threonine aldolase: ltaE (26241692), vrtJ_0 (90967802).
alpha-Aminopropiononitrile <=> Alanine. alpha-Aminopropiononitrile + 2 H2O <=> Alanine + Ammonia (R03542, EC 3.5.5.1). Catalysed by nitrilase: NRL3 (26246881), NRL1 (26247494), NTLS (26247553).
gamma-Amino-gamma-cyanobutanoate <=> Glutamate. gamma-Amino-gamma-cyanobutanoate + 2 H2O <=> Glutamate + Ammonia (R01887, EC 3.5.5.1). Catalysed by nitrilase: NRL3, NRL1, NTLS.
Pyruvate <=> (S)-Lactate. (S)-Lactate + 2 Ferricytochrome c <=> Pyruvate + 2 Ferrocytochrome c + 2 H+ (R00196, EC 1.1.2.3). Catalysed by L-lactate dehydrogenase (cytochrome): CYB2_1 (26239233), CYB2_2 (26246441).
Acetate <=> Acetyl adenylate. ATP + Acetate <=> Diphosphate + Acetyl adenylate (R00316, EC 6.2.1.1). Catalysed by acetyl-CoA synthetase: acu-5.
Acetyl adenylate <=> Acetyl-CoA. Acetyl adenylate + CoA <=> AMP + Acetyl-CoA (R00236, EC 6.2.1.1). Catalysed by acetyl-CoA synthetase: acu-5.
Acetaldehyde <=> Acetate. Acetaldehyde + NAD+ + H2O <=> Acetate + NADH + H+ (R00710, EC 1.2.1.3). Catalysed by aldehyde dehydrogenase (NAD+): ALTA10_0, G6M90_00g073670, ALDH, CLAH10, citD, ALTA10_3, ALTA10_1.
Pyruvate <=> (R)-Lactate. (R)-Lactate + 2 Ferricytochrome c <=> Pyruvate + 2 Ferrocytochrome c + 2 H+ (R00197, EC 1.1.2.4). Catalysed by D-lactate dehydrogenase (cytochrome): DLD (26240720), DLD1_0 (26242579), DLD1_1 (26242966).
Pyruvate <=> Acetyl-CoA. Pyruvate + CoA + NAD+ <=> Acetyl-CoA + CO2 + NADH + H+ (R00209, EC 1.2.1.104). Catalysed by pyruvate dehydrogenase E1 component subunit alpha: PDA1 (26244859); pyruvate dehydrogenase E1 component subunit beta: pdb1 (26243678); dihydrolipoyl dehydrogenase: dld1; pyruvate dehydrogenase E2 component (dihydrolipoyllysine-residue acetyltransferase): mrp-3 (26241751).
Pyruvate <=> (S)-Lactate. (S)-Lactate + NAD+ <=> Pyruvate + NADH + H+ (R00703, EC 1.1.1.27). Catalysed by L-lactate dehydrogenase: LDHA (26243799).
Pyruvate <=> (R)-Lactate. (R)-Lactate + NAD+ <=> Pyruvate + NADH + H+ (R00704, EC 1.1.1.28). Catalysed by D-lactate dehydrogenase: ddh_0 (26238045).
Pyruvate <=> L-Cysteine. L-Cysteine + H2O <=> Hydrogen sulfide + Pyruvate + Ammonia (R00782, EC 4.4.1.1, 4.4.1.13). Catalysed by cystathionine gamma-lyase: CYS3; cysteine-S-conjugate beta-lyase: met-2.
L-Cystine <=> Thiocysteine. L-Cystine + H2O <=> Pyruvate + Ammonia + Thiocysteine (R02408, EC 4.4.1.1, 4.4.1.13). Catalysed by cystathionine gamma-lyase: CYS3; cysteine-S-conjugate beta-lyase: met-2.
L-Cysteate <=> 3-Sulfopyruvate. L-Cysteate + 2-Oxoglutarate <=> 3-Sulfopyruvate + L-Glutamate (R02433, EC 2.6.1.1). Catalysed by aspartate aminotransferase, cytoplasmic: AAT2, aat2; aspartate aminotransferase, mitochondrial: Got2.
Pyruvate <=> Mercaptopyruvate. Mercaptopyruvate + Thioredoxin <=> Hydrogen sulfide + Pyruvate + Thioredoxin disulfide (R03105, EC 2.8.1.2). Catalysed by thiosulfate/3-mercaptopyruvate sulfurtransferase: Mpst (26242720).
3-Sulfinylpyruvate <=> 3-Sulfino-L-alanine. 3-Sulfino-L-alanine + 2-Oxoglutarate <=> 3-Sulfinylpyruvate + L-Glutamate (R02619, EC 2.6.1.1). Catalysed by aspartate aminotransferase, cytoplasmic: AAT2, aat2; aspartate aminotransferase, mitochondrial: Got2.
3-Sulfino-L-alanine <=> L-Cysteine. L-Cysteine + Oxygen <=> 3-Sulfino-L-alanine (R00893, EC 1.13.11.20). Catalysed by cysteine dioxygenase: CDO1 (26237585).
L-Cysteine + [Enzyme]-cysteine <=> [Enzyme]-S-sulfanylcysteine. [Enzyme]-cysteine + L-Cysteine <=> [Enzyme]-S-sulfanylcysteine + L-Alanine (R07460, EC 2.8.1.7). Catalysed by cysteine desulfurase: SUFS (26238805).
3-Sulfino-L-alanine <=> Hypotaurine. 3-Sulfino-L-alanine <=> Hypotaurine + CO2 (R02466, EC 4.1.1.15). Catalysed by glutamate decarboxylase: dtxS4_0, dtxS4_1, GAD_0, GAD_1, dtxS4_2.
Taurine <=> L-Cysteate. L-Cysteate <=> Taurine + CO2 (R01682, EC 4.1.1.15). Catalysed by glutamate decarboxylase: dtxS4_0, dtxS4_1, GAD_0, GAD_1, dtxS4_2.
Hypotaurine <=> Taurine. Hypotaurine + NADPH + H+ + Oxygen <=> Taurine + NADP+ + H2O (R12959, EC 1.8.1.-). Catalysed by dimethylaniline monooxygenase (N-oxide forming) / hypotaurine monooxygenase: aurF_1 (26240187).
Pyruvate <=> (R)-Lactate. Pyruvate + (R)-2-Hydroxyglutarate <=> (R)-Lactate + 2-Oxoglutarate (R11593, EC 1.1.99.40). Catalysed by (R)-2-hydroxyglutarate---pyruvate transhydrogenase: G6M90_00g014890 (26238479).
Mercaptopyruvate <=> L-Cysteine. L-Cysteine + 2-Oxoglutarate <=> Mercaptopyruvate + Glutamate (R00896, EC 2.6.1.1). Catalysed by aspartate aminotransferase, cytoplasmic: AAT2, aat2; aspartate aminotransferase, mitochondrial: Got2.
Phosphoenolpyruvate <=> Pyruvate. Nucleoside triphosphate + Pyruvate <=> NDP + Phosphoenolpyruvate (R02320, EC 2.7.1.40). Catalysed by pyruvate kinase: pki1.
Oxaloacetate <=> L-Aspartate. L-Aspartate + H2O + Oxygen <=> Oxaloacetate + Ammonia + Hydrogen peroxide (R00357, EC 1.4.3.2). Catalysed by L-amino-acid oxidase: lox.
Glyoxylate <=> Glycolate. Glycolate + NAD+ <=> Glyoxylate + NADH + H+ (R00717, EC 1.1.1.26). Catalysed by glyoxylate reductase: G6M90_00g047850, G6M90_00g085720.
2-Oxoglutarate <=> Succinyl-CoA. 2-Oxoglutarate + CoA + NAD+ <=> Succinyl-CoA + CO2 + NADH + H+ (R08549, EC 1.2.1.105). Catalysed by 2-oxoglutarate dehydrogenase E1 component: KGD1; dihydrolipoyl dehydrogenase: dld1; 2-oxoglutarate dehydrogenase E2 component (dihydrolipoamide succinyltransferase): KGD2.
trans,trans-Farnesyl diphosphate <=> Aristolochene. trans,trans-Farnesyl diphosphate <=> Aristolochene + Diphosphate (R02307, EC 4.2.3.9). Catalysed by aristolochene synthase: Ari1 (26238239).
trans,trans-Farnesyl diphosphate <=> Squalene. 2 trans,trans-Farnesyl diphosphate + NADPH + H+ <=> Squalene + 2 Diphosphate + NADP+ (R06223, EC 2.5.1.21). Catalysed by farnesyl-diphosphate farnesyltransferase: G6M90_00g028400, G6M90_00g052610.
Lanosterol <=> 4,4-Dimethyl-5alpha-cholesta-8,14,24-trien-3beta-ol. Lanosterol + 6 Reduced ferredoxin + 6 H+ + 3 Oxygen <=> 4,4-Dimethyl-5alpha-cholesta-8,14,24-trien-3beta-ol + Formate + 6 Oxidized ferredoxin + 4 H2O (R12323, EC 1.14.15.36). Catalysed by sterol 14alpha-demethylase: CP51.
Zymosterol <=> 5alpha-Cholesta-7,24-dien-3beta-ol (R04804, EC 5.3.3.5). Catalysed by cholestenol Delta-isomerase: Ebp_0, Ebp_1.
Succinate semialdehyde <=> 2,4-Dihydroxyhept-2-enedioate. Succinate semialdehyde + Pyruvate <=> 2,4-Dihydroxyhept-2-enedioate (R01647, EC 4.1.2.52). Catalysed by 4-hydroxy-2-oxoheptanedioate aldolase: rhmA_1 (26240847).
2-Methylpropanoyl-CoA <=> 2-Methylprop-2-enoyl-CoA. 2-Methylpropanoyl-CoA + Acceptor <=> 2-Methylprop-2-enoyl-CoA + Reduced acceptor (R02661, EC 1.3.8.5, 1.3.8.7). Catalysed by acyl-CoA dehydrogenase: fadE12_0, ACAD11, Acad10; short-chain 2-methylacyl-CoA dehydrogenase: Acadsb.
2-Methylprop-2-enoyl-CoA <=> (S)-3-Hydroxyisobutyryl-CoA. 2-Methylprop-2-enoyl-CoA + H2O <=> (S)-3-Hydroxyisobutyryl-CoA (R04224, EC 4.2.1.17). Catalysed by enoyl-CoA hydratase: ECHS1, G6M90_00g046290.
(S)-3-Hydroxyisobutyryl-CoA <=> (S)-3-Hydroxyisobutyrate. (S)-3-Hydroxyisobutyryl-CoA + H2O <=> CoA + (S)-3-Hydroxyisobutyrate (R05064, EC 3.1.2.4). Catalysed by 3-hydroxyisobutyryl-CoA hydrolase: HIBCH.
(S)-3-Hydroxyisobutyrate <=> (S)-Methylmalonate semialdehyde. (S)-3-Hydroxyisobutyrate + NAD+ <=> (S)-Methylmalonate semialdehyde + NADH + H+ (R05066, EC 1.1.1.31). Catalysed by 3-hydroxyisobutyrate/3-hydroxypropionate dehydrogenase: G6M90_00g018890.
(S)-Methylmalonate semialdehyde <=> Propanoyl-CoA. (S)-Methylmalonate semialdehyde + CoA + NAD+ <=> Propanoyl-CoA + CO2 + NADH + H+ (R00935, EC 1.2.1.27). Catalysed by malonate-semialdehyde dehydrogenase (acetylating) / methylmalonate-semialdehyde dehydrogenase: Aldh6a1.
(S)-Methylmalonate semialdehyde <=> Methylmalonate. (S)-Methylmalonate semialdehyde + NAD+ + H2O <=> Methylmalonate + NADH + H+ (R03869, EC 1.2.1.3). Catalysed by aldehyde dehydrogenase (NAD+): ALTA10_0, G6M90_00g073670, ALDH, CLAH10, citD, ALTA10_3, ALTA10_1.
(S)-Methylmalonate semialdehyde <=> L-3-Aminoisobutanoate. L-3-Aminoisobutanoate + 2-Oxoglutarate <=> (S)-Methylmalonate semialdehyde + L-Glutamate (R04188, EC 2.6.1.22). Catalysed by 4-aminobutyrate aminotransferase / (S)-3-amino-2-methylpropionate transaminase: gatA_2.
2-Methylpropanoyl-CoA <=> [Dihydrolipoyllysine-residue (2-methylpropanoyl)transferase] S-(2-methylpropanoyl)dihydrolipoyllysine. 2-Methylpropanoyl-CoA + Enzyme N6-(dihydrolipoyl)lysine <=> CoA + [Dihydrolipoyllysine-residue (2-methylpropanoyl)transferase] S-(2-methylpropanoyl)dihydrolipoyllysine (R02662, EC 2.3.1.168). Catalysed by 2-oxoisovalerate dehydrogenase E2 component (dihydrolipoyl transacylase): Dbt.
(9Z,12Z,15Z)-Octadecatrienoic acid <=> Phosphatidylcholine. Phosphatidylcholine + H2O <=> 1-Acyl-sn-glycero-3-phosphocholine + (9Z,12Z,15Z)-Octadecatrienoic acid (R07859, EC 3.1.1.4). Catalysed by TAG lipase / steryl ester hydrolase / phospholipase A2 / LPA acyltransferase: TGL5; cytosolic phospholipase A2: Pla2g4f (26239222).
Phosphatidylcholine <=> Phosphatidate. Phosphatidylcholine + H2O <=> Phosphatidate + Choline (R01310, EC 3.1.4.4). Catalysed by phospholipase D1/2: pld1 (26238857), SPO14 (26239231).
L-Phenylalanine <=> Phenylpyruvate. L-Phenylalanine + H2O + Oxygen <=> Phenylpyruvate + Ammonia + Hydrogen peroxide (R00689, EC 1.4.3.2). Catalysed by L-amino-acid oxidase: lox.
2-Phenylacetamide <=> Phenylacetic acid. 2-Phenylacetamide + H2O <=> Phenylacetic acid + Ammonia (R02540, EC 3.5.1.4). Catalysed by amidase: G6M90_00g035160 (26239473), G6M90_00g036100 (26239566), G6M90_00g044080 (26240305), G6M90_00g103570 (26240414), amdS_4 (26240873), amdS_3 (26241000), amdS_1 (26246991), amdS_0 (26247171), G6M90_00g105960 (26247584), amdS_2 (90967964).
2,5-Dihydroxybenzoate <=> Maleylpyruvate. 2,5-Dihydroxybenzoate + Oxygen <=> Maleylpyruvate (R02656, EC 1.13.11.4). Catalysed by gentisate 1,2-dioxygenase: nagI (26238010).
3-Fumarylpyruvate <=> Fumarate + Pyruvate. 3-Fumarylpyruvate + H2O <=> Fumarate + Pyruvate (R01085, EC 3.7.1.5). Catalysed by acylpyruvate hydrolase: G6M90_00g103160 (26240455).
Phenylacetic acid <=> 2-Hydroxyphenylacetate. Phenylacetic acid + [Reduced NADPH---hemoprotein reductase] + Oxygen <=> 2-Hydroxyphenylacetate + [Oxidized NADPH---hemoprotein reductase] + H2O (R05487, EC 1.14.14.54). Catalysed by phenylacetate 2-hydroxylase: phacA_1 (26243772), phacA_0 (26245841).
L-Phenylalanine <=> 2-Phenylacetamide. L-Phenylalanine + Oxygen <=> 2-Phenylacetamide + CO2 (R00698, EC 1.11.1.21). Catalysed by catalase-peroxidase: katG (26245795).
L-Phenylalanine <=> Phenethylamine. L-Phenylalanine <=> Phenethylamine + CO2 (R00699, EC 4.1.1.28). Catalysed by aromatic-L-amino-acid/L-tryptophan decarboxylase: DDC.
L-Tyrosine + 3,4-Dihydroxy-L-phenylalanine <=> Dopaquinone. 3,4-Dihydroxy-L-phenylalanine + L-Tyrosine + Oxygen <=> Dopaquinone + 3,4-Dihydroxy-L-phenylalanine + H2O (R02078, EC 1.14.18.1). Catalysed by tyrosinase: ustQ_0, TYR, tyr1_1, tyr1_2, ustQ_1, orsC_1, orsC_0.
Mandelonitrile <=> Prunasin. Prunasin + H2O <=> Mandelonitrile + D-Glucose (R02558, EC 3.2.1.21). Catalysed by beta-glucosidase: BGL1B_0 (26238480), BGL1B_1 (26239920); beta-glucosidase: G6M90_00g019730 (26238014), G6M90_00g016490 (26238325), G6M90_00g011270 (26238838), cel3B (26241141), G6M90_00g112260 (26246888).
Prunasin <=> Amygdalin. Prunasin + D-Glucose <=> Amygdalin + H2O (R02985, EC 3.2.1.21). Catalysed by beta-glucosidase: BGL1B_0, BGL1B_1; beta-glucosidase: G6M90_00g019730, G6M90_00g016490, G6M90_00g011270, cel3B, G6M90_00g112260.
Caffeate <=> Caffeoyl-CoA. ATP + Caffeate + CoA <=> AMP + Diphosphate + Caffeoyl-CoA (R01943, EC 6.2.1.12). Catalysed by 4-coumarate--CoA ligase: azaF_1.
Quercetin <=> Isoquercitrin. Isoquercitrin + H2O <=> Quercetin + beta-D-Glucose (R13065, EC 3.2.1.21). Catalysed by beta-glucosidase: G6M90_00g019730, G6M90_00g016490, G6M90_00g011270, cel3B, G6M90_00g112260.
Ferulate <=> Feruloyl-CoA. ATP + Ferulate + CoA <=> AMP + Diphosphate + Feruloyl-CoA (R02194, EC 6.2.1.12). Catalysed by 4-coumarate--CoA ligase: azaF_1.
Sinapate <=> Sinapoyl-CoA. ATP + Sinapate + CoA <=> AMP + Diphosphate + Sinapoyl-CoA (R02221, EC 6.2.1.12). Catalysed by 4-coumarate--CoA ligase: azaF_1.
5-Hydroxyferulic acid <=> 5-Hydroxyferuloyl-CoA. 5-Hydroxyferulic acid + CoA + ATP <=> 5-Hydroxyferuloyl-CoA + AMP + Diphosphate (R06583, EC 6.2.1.12). Catalysed by 4-coumarate--CoA ligase: azaF_1.
4-Coumaryl alcohol <=> p-Hydroxyphenyl lignin (R04007, EC 1.11.1.21). Catalysed by catalase-peroxidase: katG.
Coniferyl alcohol <=> Guaiacyl lignin (R02596, EC 1.11.1.21). Catalysed by catalase-peroxidase: katG.
Sinapyl alcohol <=> Syringyl lignin (R03919, EC 1.11.1.21). Catalysed by catalase-peroxidase: katG.
Dihydrodemethylsterigmatocystin <=> Dihydrosterigmatocystin. S-Adenosyl-L-methionine + Dihydrodemethylsterigmatocystin <=> S-Adenosyl-L-homocysteine + Dihydrosterigmatocystin (R10403, EC 2.1.1.109). Catalysed by demethylsterigmatocystin 6-O-methyltransferase: aflO_1, lepI.
D-Ribulose 5-phosphate <=> D-Ribulose. ATP + D-Ribulose <=> ADP + D-Ribulose 5-phosphate (R01526, EC 2.7.1.47). Catalysed by D-ribulokinase: G6M90_00g034460 (26239407).
GMP <=> GDP. GDP + H2O <=> GMP + Orthophosphate (R00328, EC 3.6.1.5). Catalysed by Golgi apyrase: YND1.
GDP <=> GTP. GTP + H2O <=> GDP + Orthophosphate (R00335, EC 3.6.1.5). Catalysed by Golgi apyrase: YND1.
Guanosine 3'-diphosphate 5'-triphosphate <=> Guanosine 3',5'-bis(diphosphate). Guanosine 3'-diphosphate 5'-triphosphate + H2O <=> Guanosine 3',5'-bis(diphosphate) + Orthophosphate (R03409, EC 3.6.1.11). Catalysed by exopolyphosphatase: G6M90_00g046050 (26242073).
GDP <=> GTP. GTP + Pyruvate <=> GDP + Phosphoenolpyruvate (R00430, EC 2.7.1.40). Catalysed by pyruvate kinase: pki1.
GTP <=> 3',5'-Cyclic GMP. GTP <=> 3',5'-Cyclic GMP + Diphosphate (R00434, EC 4.6.1.1). Catalysed by adenylate cyclase: CYAA (26240834).
Xanthosine 5'-phosphate <=> Xanthosine. Xanthosine 5'-phosphate + H2O <=> Xanthosine + Orthophosphate (R02719, EC 3.1.3.5). Catalysed by 5'/3'-nucleotidase: PHO2_1.
1,7-Dimethylxanthine <=> 1,7-Dimethyluric acid. 1,7-Dimethylxanthine + Oxygen + H2O <=> 1,7-Dimethyluric acid + Hydrogen peroxide (R07977, EC 1.17.3.2). Catalysed by xanthine dehydrogenase/oxidase: hxA.
Deoxyguanosine <=> dGMP. dGMP + H2O <=> Deoxyguanosine + Orthophosphate (R01968, EC 3.1.3.5, 3.1.3.89). Catalysed by 5'/3'-nucleotidase: PHO2_1; 5'-deoxynucleotidase: YGK1 (26242106).
Dihydrofolate <=> Folate. Dihydrofolate + NAD+ <=> Folate + NADH + H+ (R02235, EC 1.5.1.3). Catalysed by dihydrofolate reductase: DYR_0, DYR_1.
Folate <=> Tetrahydrofolate. Tetrahydrofolate + 2 NAD+ <=> Folate + 2 NADH + 2 H+ (R00937, EC 1.5.1.3). Catalysed by dihydrofolate reductase: DYR_0, DYR_1.
Tetrahydrofolate <=> 10-Formyltetrahydrofolate. 10-Formyltetrahydrofolate + H2O <=> Formate + Tetrahydrofolate (R00944, EC 3.5.1.10). Catalysed by formyltetrahydrofolate deformylase: purU (26247030).
5,10-Methylenetetrahydrofolate <=> 5-Methyltetrahydrofolate. 5-Methyltetrahydrofolate + NADP+ <=> 5,10-Methylenetetrahydrofolate + NADPH + H+ (R01224, EC 1.5.1.53). Catalysed by methylenetetrahydrofolate reductase (NADPH): met9 (26239328), met11 (26241089).
Folinic acid <=> 5,10-Methenyltetrahydrofolate. ATP + Folinic acid + H+ <=> ADP + Orthophosphate + 5,10-Methenyltetrahydrofolate (R02301, EC 6.3.3.2). Catalysed by 5-formyltetrahydrofolate cyclo-ligase: G6M90_00g022240 (26237774).
Tetrahydrofolate <=> 10-Formyltetrahydrofolate. L-Methionyl-tRNA + 10-Formyltetrahydrofolate <=> Tetrahydrofolate + N-Formylmethionyl-tRNA (R03940, EC 2.1.2.9). Catalysed by methionyl-tRNA formyltransferase: MTFMT (26241674).
Tetrahydrofolate <=> 5,10-Methenyltetrahydrofolate. 5'-Phosphoribosylglycinamide + 5,10-Methenyltetrahydrofolate + H2O <=> 5'-Phosphoribosyl-N-formylglycinamide + Tetrahydrofolate (R04326, EC 2.1.2.2). Catalysed by phosphoribosylglycinamide formyltransferase: ade5.
Folate <=> Tetrahydrofolate. Tetrahydrofolate + 2 NADP+ <=> Folate + 2 NADPH + 2 H+ (R00940, EC 1.5.1.3). Catalysed by dihydrofolate reductase: DYR_0, DYR_1.
Dihydrofolate <=> Folate. Dihydrofolate + NADP+ <=> Folate + NADPH + H+ (R02236, EC 1.5.1.3). Catalysed by dihydrofolate reductase: DYR_0, DYR_1.
L-Methionine <=> 4-Methylthio-2-oxobutanoic acid. L-Methionine + H2O + Oxygen <=> 4-Methylthio-2-oxobutanoic acid + Ammonia + Hydrogen peroxide (R00648, EC 1.4.3.2). Catalysed by L-amino-acid oxidase: lox.
Thiosulfate <=> Sulfite. Thiosulfate + Cyanide ion <=> Sulfite + Thiocyanate (R01931, EC 2.8.1.1). Catalysed by thiosulfate/3-mercaptopyruvate sulfurtransferase: Mpst.
ADP <=> AMP. ADP + H2O <=> AMP + Orthophosphate (R00122, EC 3.6.1.5). Catalysed by Golgi apyrase: YND1.
AMP <=> Adenosine. ATP + Adenosine <=> ADP + AMP (R00185, EC 2.7.1.20). Catalysed by adenosine kinase: ado1 (26238635).
AMP <=> Adenine. AMP + Diphosphate <=> Adenine + 5-Phospho-alpha-D-ribose 1-diphosphate (R00190, EC 2.4.2.7). Catalysed by adenine phosphoribosyltransferase: APT1 (26245335).
ATP <=> 3',5'-Cyclic AMP. ATP <=> 3',5'-Cyclic AMP + Diphosphate (R00089, EC 4.6.1.1). Catalysed by adenylate cyclase: CYAA.
dATP <=> dADP. dATP + Pyruvate <=> dADP + Phosphoenolpyruvate (R01138, EC 2.7.1.40). Catalysed by pyruvate kinase: pki1.
dADP <=> dAMP. ATP + dAMP <=> ADP + dADP (R01547, EC 2.7.4.3). Catalysed by adenylate kinase: ADK1; adenylate kinase: HBR1.
dAMP <=> Deoxyadenosine. dAMP + H2O <=> Deoxyadenosine + Orthophosphate (R02088, EC 3.1.3.5, 3.1.3.89). Catalysed by 5'/3'-nucleotidase: PHO2_1; 5'-deoxynucleotidase: YGK1.
Deoxyadenosine <=> Deoxyinosine. Deoxyadenosine + H2O <=> Deoxyinosine + Ammonia (R02556, EC 3.5.4.4). Catalysed by adenosine deaminase: G6M90_00g048310; adenosine deaminase CECR1: ADA2_0, ADA2_2.
Sulfite <=> Sulfate. Sulfite + Oxygen + H2O <=> Sulfate + Hydrogen peroxide (R00533, EC 1.8.3.1). Catalysed by sulfite oxidase: Suox (26241220), SUOX (26247876).
Hydrogen sulfide <=> S-Sulfanylglutathione. Hydrogen sulfide + Glutathione + Quinone <=> S-Sulfanylglutathione + Hydroquinone (R11929, EC 1.8.5.8). Catalysed by eukaryotic sulfide quinone oxidoreductase: hmt2_0 (26238310), hmt2_1 (26247503).
L-Methionine <=> L-Methionine S-oxide. L-Methionine + Thioredoxin disulfide + H2O <=> L-Methionine S-oxide + Thioredoxin (R02025, EC 1.8.4.14). Catalysed by L-methionine (R)-S-oxide reductase: FRMSR (26241602).
1-(5'-Phosphoribosyl)-5-amino-4-imidazolecarboxamide <=> 5-Amino-4-imidazolecarboxyamide. 1-(5'-Phosphoribosyl)-5-amino-4-imidazolecarboxamide + Diphosphate <=> 5-Amino-4-imidazolecarboxyamide + 5-Phospho-alpha-D-ribose 1-diphosphate (R04378, EC 2.4.2.7). Catalysed by adenine phosphoribosyltransferase: APT1.
Dimethylallyl diphosphate <=> tRNA containing 6-isopentenyladenosine. Dimethylallyl diphosphate + tRNA adenine <=> Diphosphate + tRNA containing 6-isopentenyladenosine (R01122, EC 2.5.1.75). Catalysed by tRNA dimethylallyltransferase: tit1 (26247136).
3-Methyl-2-oxobutanoic acid <=> [Dihydrolipoyllysine-residue (2-methylpropanoyl)transferase] S-(2-methylpropanoyl)dihydrolipoyllysine. 3-Methyl-2-oxobutanoic acid + Enzyme N6-(lipoyl)lysine <=> [Dihydrolipoyllysine-residue (2-methylpropanoyl)transferase] S-(2-methylpropanoyl)dihydrolipoyllysine + CO2 (R01701, EC 1.2.4.4). Catalysed by 2-oxoisovalerate dehydrogenase E1 component subunit alpha: ODBA; 2-oxoisovalerate dehydrogenase E1 component subunit beta: bkdB.
2-Oxobutanoate <=> 2-(alpha-Hydroxypropyl)thiamine diphosphate. 2-Oxobutanoate + Thiamin diphosphate <=> 2-(alpha-Hydroxypropyl)thiamine diphosphate + CO2 (R10996, EC 1.2.4.4). Catalysed by 2-oxoisovalerate dehydrogenase E1 component subunit alpha: ODBA; 2-oxoisovalerate dehydrogenase E1 component subunit beta: bkdB.
2-(alpha-Hydroxypropyl)thiamine diphosphate <=> Enzyme N6-(S-propyldihydrolipoyl)lysine. 2-(alpha-Hydroxypropyl)thiamine diphosphate + Enzyme N6-(lipoyl)lysine <=> Enzyme N6-(S-propyldihydrolipoyl)lysine + Thiamin diphosphate (R10997, EC 1.2.4.4). Catalysed by 2-oxoisovalerate dehydrogenase E1 component subunit alpha: ODBA; 2-oxoisovalerate dehydrogenase E1 component subunit beta: bkdB.
(S)-3-Methyl-2-oxopentanoic acid <=> [Dihydrolipoyllysine-residue (2-methylpropanoyl)transferase] S-(2-methylbutanoyl)dihydrolipoyllysine. (S)-3-Methyl-2-oxopentanoic acid + Enzyme N6-(lipoyl)lysine <=> [Dihydrolipoyllysine-residue (2-methylpropanoyl)transferase] S-(2-methylbutanoyl)dihydrolipoyllysine + CO2 (R04225, EC 1.2.4.4). Catalysed by 2-oxoisovalerate dehydrogenase E1 component subunit alpha: ODBA; 2-oxoisovalerate dehydrogenase E1 component subunit beta: bkdB.
(S)-2-Methylbutanoyl-CoA <=> [Dihydrolipoyllysine-residue (2-methylpropanoyl)transferase] S-(2-methylbutanoyl)dihydrolipoyllysine. (S)-2-Methylbutanoyl-CoA + Enzyme N6-(dihydrolipoyl)lysine <=> CoA + [Dihydrolipoyllysine-residue (2-methylpropanoyl)transferase] S-(2-methylbutanoyl)dihydrolipoyllysine (R03174, EC 2.3.1.168). Catalysed by 2-oxoisovalerate dehydrogenase E2 component (dihydrolipoyl transacylase): Dbt.
D-Fructose <=> D-Fructose 6-phosphate. ATP + D-Fructose <=> ADP + D-Fructose 6-phosphate (R00760, EC 2.7.1.1). Catalysed by hexokinase: hxkA_1, hxkA_2, glkA.
D-Fructose <=> D-Fructose 1-phosphate. ATP + D-Fructose <=> ADP + D-Fructose 1-phosphate (R00866, EC 2.7.1.3). Catalysed by ketohexokinase: Khk (26241063).
D-Fructose 1-phosphate <=> Glycerone phosphate. D-Fructose 1-phosphate <=> Glycerone phosphate + D-Glyceraldehyde (R02568, EC 4.1.2.13). Catalysed by fructose-bisphosphate aldolase, class II: fbaA.
alpha-D-Glucose <=> beta-D-Glucose (R01602, EC 5.1.3.3). Catalysed by aldose 1-epimerase: G6M90_00g034880, GAL10_0, FSL3.
beta-D-Glucose <=> beta-D-Glucose 6-phosphate. ATP + beta-D-Glucose <=> ADP + beta-D-Glucose 6-phosphate (R01600, EC 2.7.1.1). Catalysed by hexokinase: hxkA_1, hxkA_2, glkA.
alpha-D-Glucose <=> Dextrin. Dextrin + H2O <=> D-Glucose + Dextrin (R01791, EC 3.2.1.10, 3.2.1.3). Catalysed by glucoamylase: glaA (26239282); oligo-1,6-glucosidase: MAL2_1 (26243700), MAL2_0 (26245218).
CTP <=> CMP. CTP + H2O <=> CMP + Diphosphate (R00515, EC 3.6.1.-). Catalysed by nucleoside triphosphate pyrophosphatase: G6M90_00g025170 (26237509).
CMP <=> Cytidine. CMP + H2O <=> Cytidine + Orthophosphate (R00511, EC 3.1.3.5). Catalysed by 5'/3'-nucleotidase: PHO2_1.
Cytidine <=> Uridine. Cytidine + H2O <=> Uridine + Ammonia (R01878, EC 3.5.4.5). Catalysed by cytidine deaminase: CDA (26240523).
Uridine <=> Uracil. Uridine + H2O <=> Uracil + D-Ribose (R01080, EC 3.2.2.3). Catalysed by uridine nucleosidase: URH1 (26240793).
Malonate <=> Malonyl-CoA. ATP + Malonate + CoA <=> AMP + Diphosphate + Malonyl-CoA (R12300, EC 6.2.1.76, 6.2.1.-). Catalysed by malonyl-CoA/methylmalonyl-CoA synthetase: Acsf3, AAE13, ACSF3.
Uracil <=> Pseudouridine 5'-phosphate. Uracil + D-Ribose 5-phosphate <=> Pseudouridine 5'-phosphate + H2O (R01055, EC 4.2.1.70). Catalysed by pseudouridylate synthase / pseudouridine kinase: G6M90_00g101740 (26240594).
CMP <=> Cytidine. ATP + Cytidine <=> ADP + CMP (R00513, EC 2.7.1.48). Catalysed by uridine kinase: URK1 (26241766).
CMP <=> Cytidine. UTP + Cytidine <=> UDP + CMP (R00516). Catalysed by uridine kinase: URK1.
CMP <=> Cytidine. GTP + Cytidine <=> GDP + CMP (R00517, EC 2.7.1.48). Catalysed by uridine kinase: URK1.
CMP <=> Cytidine. dATP + Cytidine <=> dADP + CMP (R01548). Catalysed by uridine kinase: URK1.
CMP <=> Cytidine. dGTP + Cytidine <=> dGDP + CMP (R02091). Catalysed by uridine kinase: URK1.
CMP <=> Cytidine. dCTP + Cytidine <=> dCDP + CMP (R02371). Catalysed by uridine kinase: URK1.
CMP <=> Cytidine. dUTP + Cytidine <=> dUDP + CMP (R02372). Catalysed by uridine kinase: URK1.
CTP <=> CDP. CTP + H2O <=> CDP + Orthophosphate (R00569, EC 3.6.1.5). Catalysed by Golgi apyrase: YND1.
CDP <=> CMP. ATP + CMP <=> ADP + CDP (R00512, EC 2.7.4.14). Catalysed by UMP-CMP kinase: URA6.
CDP <=> CMP. CDP + H2O <=> CMP + Orthophosphate (R00514, EC 3.6.1.5). Catalysed by Golgi apyrase: YND1.
UTP <=> UDP. UTP + H2O <=> UDP + Orthophosphate (R00159, EC 3.6.1.5). Catalysed by Golgi apyrase: YND1.
dUDP <=> dUMP. ATP + dUMP <=> ADP + dUDP (R02098, EC 2.7.4.9). Catalysed by dTMP kinase: tmp1.
dUMP <=> dCMP. dCMP + H2O <=> dUMP + Ammonia (R01663, EC 3.5.4.12). Catalysed by dCMP deaminase: DCTD (26241433).
D-Proline <=> 1-Pyrroline-2-carboxylate. D-Proline + Oxygen <=> 1-Pyrroline-2-carboxylate + Hydrogen peroxide (R02894, EC 1.4.3.3). Catalysed by D-amino-acid oxidase: OXDA, dao1_0, dao1_1.
Cadaverine <=> 5-Aminopentanal. Cadaverine + H2O + Oxygen <=> 5-Aminopentanal + Ammonia + Hydrogen peroxide (R06740, EC 1.4.3.21). Catalysed by primary-amine oxidase: AOC1 (26237567), cao1_0 (26242582), AO-I_2 (26244213), AO-I_3 (26246414), AMO (26246480), cao1_1 (26247002).
(S)-2,3,4,5-Tetrahydropyridine-2-carboxylate <=> L-Pipecolate. L-Pipecolate + Oxygen <=> (S)-2,3,4,5-Tetrahydropyridine-2-carboxylate + Hydrogen peroxide (R02204, EC 1.5.3.7). Catalysed by sarcosine oxidase / L-pipecolate oxidase: fap1_0, fap2_0, G6M90_00g029830, fap1_1, fap2_2.
D-Serine <=> Pyruvate. D-Serine <=> Pyruvate + Ammonia (R00221, EC 4.3.1.18). Catalysed by D-serine ammonia-lyase: DSD1 (26239913).
L-Serine <=> Dehydroalanine. L-Serine <=> Dehydroalanine + H2O (R00590, EC 4.3.1.17). Catalysed by L-serine/L-threonine ammonia-lyase: Sds, SDL1.
L-Serine <=> L-Cysteine. L-Serine + Hydrogen sulfide <=> L-Cysteine + H2O (R00891, EC 4.2.1.22). Catalysed by cystathionine beta-synthase: cysB.
L-Serine <=> 5,10-Methylenetetrahydromethanopterin. L-Serine + 5,6,7,8-Tetrahydromethanopterin <=> 5,10-Methylenetetrahydromethanopterin + Glycine + H2O (R09099, EC 2.1.2.1). Catalysed by glycine hydroxymethyltransferase: for, G6M90_00g070250.
UDP-N-acetyl-alpha-D-glucosamine <=> Chitin. UDP-N-acetyl-alpha-D-glucosamine + Chitin <=> UDP + Chitin (R02335, EC 2.4.1.16). Catalysed by chitin synthase: chsD (26239199), CHS6 (26239213), CHS8 (26239214), chs-3 (26241328), chs-1 (26241518), chs-2 (26241761), chs-4 (26243355).
Chitin <=> N-Acetyl-D-glucosamine. Chitin + H2O <=> N-Acetyl-D-glucosamine + Chitin (R01206, EC 3.2.1.14, 3.2.1.231). Catalysed by chitinase: chi3 (26239319), chiB1 (26240379), chit33_1 (26241757), chit1_1 (26241814), CTS2 (26244245), chit33_0 (26244395), chiA1_1 (26244715), CHI1_1 (26244965), chi2_0 (26245865), chit1_0 (26245994), chiA1_0 (26246197), chi2_1 (26246462); exo-chitodextrinase (reducing end): G6M90_00g095270 (26241226).
Chitosan <=> D-Glucosaminide. Chitosan + H2O <=> D-Glucosaminide + Chitosan (R02833, EC 3.2.1.132). Catalysed by chitosanase: csn_0 (26245860).
Chitin <=> Chitobiose. Chitin + H2O <=> Chitobiose + Chitin (R02334, EC 3.2.1.14). Catalysed by chitinase: chi3, chiB1, chit33_1, chit1_1, CTS2, chit33_0, chiA1_1, CHI1_1, chi2_0, chit1_0, chiA1_0, chi2_1.
Chitobiose <=> N-Acetyl-D-glucosamine. Chitobiose + H2O <=> 2 N-Acetyl-D-glucosamine (R00022, EC 3.2.1.52). Catalysed by beta-N-acetylhexosaminidase: nagZ_0 (26239784), nagZ_1 (26242507); hexosaminidase: HEXB, HEX1.
Uroporphyrinogen I <=> Coproporphyrinogen I. Uroporphyrinogen I <=> Coproporphyrinogen I + 4 CO2 (R04972, EC 4.1.1.37). Catalysed by uroporphyrinogen decarboxylase: HEM12.
Heme <=> Cytochrome c. Cytochrome c <=> Apocytochrome c + Heme (R02480, EC 4.4.1.17). Catalysed by cytochrome c heme-lyase: G6M90_00g009550 (26239003), cyt-2 (26239889).
Heme <=> Heme O. Heme + H2O + trans,trans-Farnesyl diphosphate <=> Heme O + Diphosphate (R07411, EC 2.5.1.141). Catalysed by heme o synthase: COX10 (26241239).
Heme O <=> Heme A. Heme O + H2O + 2 Acceptor <=> Heme A + 2 Reduced acceptor (R07412, EC 1.17.99.9). Catalysed by heme a synthase: etp1 (26239743).
L-Proline <=> Hydroxyproline. L-Proline + 2-Oxoglutarate + Oxygen <=> Hydroxyproline + Succinate + CO2 (R01252, EC 1.14.11.2). Catalysed by prolyl 4-hydroxylase: G6M90_00g071820 (90967936).
Hydroxyproline <=> L-1-Pyrroline-3-hydroxy-5-carboxylate. Hydroxyproline + NAD+ <=> L-1-Pyrroline-3-hydroxy-5-carboxylate + NADH + H+ (R03291, EC 1.5.1.2). Catalysed by pyrroline-5-carboxylate reductase: P5CR_0, P5CR_1.
Hydroxyproline <=> L-1-Pyrroline-3-hydroxy-5-carboxylate. Hydroxyproline + NADP+ <=> L-1-Pyrroline-3-hydroxy-5-carboxylate + NADPH + H+ (R03293, EC 1.5.1.2). Catalysed by pyrroline-5-carboxylate reductase: P5CR_0, P5CR_1.
alpha-D-Ribose 1-phosphate <=> D-Ribose 5-phosphate (R01057, EC 5.4.2.2). Catalysed by phosphoglucomutase: pgmA.

Name of this pathway: Metabolic pathways - Metarhizium brunneum
KEGG pathway mbrn01100
